Anaplerotic Reactions in an organism or community that the file does not name
Subsystem of lane121s003953_shovill (franciscozorrilla/soil_auxo), a genome-scale metabolic model of an organism or community that the file does not name. It holds 7 reactions and 8 genes.
The model file names no subsystems; reactions are grouped by the subsystem or pathway that their identifiers have in BiGG, VMH, KEGG or MetaCyc, so a group may be only a fragment of its pathway.

- Isocitrate → Glyoxylate + Succinate in the cytosol. Isocitrate lyase (EC 4.1.3.1), encoded by contig00018_2.
- Acetyl-CoA + Glyoxylate + H2O → CoA + H+ + L-Malate in the cytosol. Malate synthase (EC 2.3.3.9), encoded by contig00018_3.
- L-Malate + NAD+ → CO2 + NADH + Pyruvate in the cytosol. Malic enzyme (NAD) (EC 1.1.1.38, 1.1.1.39), encoded by contig00019_37.
- L-Malate + NADP+ → CO2 + NADPH + Pyruvate in the cytosol. Malic enzyme (NADP) (EC 1.1.1.40), encoded by contig00019_37.
- H2O + Diphosphate → H+ + 2 Phosphate in the cytosol. Inorganic diphosphatase (EC 3.6.1.1), encoded by contig00001_505 or contig00005_50 or contig00016_14 or contig00029_43.
- H2O + Inorganic triphosphate → H+ + Phosphate + Diphosphate in the cytosol. Inorganic triphosphatase (EC 3.6.1.25), encoded by contig00016_14.
- ATP + Oxaloacetate → ADP + CO2 + Phosphoenolpyruvate in the cytosol. Phosphoenolpyruvate carboxykinase (EC 4.1.1.49), encoded by contig00001_584.